Model Exported from COBRA Toolbox (emilpaulitz/PCM): MetaCyc:L-tryptophan biosynthesis
Organism: an organism or community that the file does not name
5 reactions and 6 genes.

reaction | equation | compartment | EC | gene rule | PMID
R01073: N-(5-Phospho-D-ribosyl)anthranilate:pyrophosphate phosphoribosyl-transferase | Diphosphate, Pyrophosphate + N-(5-Phospho-D-ribosyl)anthranilate <-> Anthranilate + 5-Phosphoribosyl 1-pyrophosphate | chloroplast | 2.4.2.18 | - | -
R00674: L-serine hydro-lyase (adding indole; L-tryptophan-forming) | Serine + Indole -> H2O, water + L-Tryptophan | chloroplast | 4.2.1.20 | (At3g54640 and lcl_NC_016133.3_prot_XP_003573351.1_2027) or (At3g54640 and lcl_NC_016133.3_prot_XP_003573351.1_2027) | -
R02340: (1S,2R)-1-C-(indol-3-yl)glycerol 3-phosphate D-glyceraldehyde-3-phosphate-lyase | Indoleglycerol phosphate <-> 2 H+, proton + Glyceraldehyde 3-phosphate + Indole | chloroplast | 4.2.1.20, 4.1.2.8 | (At3g54640 and lcl_NC_016133.3_prot_XP_003573351.1_2027) or (At3g54640 and lcl_NC_016133.3_prot_XP_003573351.1_2027) | -
R03509: N-(5-Phospho-beta-D-ribosyl)anthranilate ketol-isomerase | 3 H+, proton + N-(5-Phospho-D-ribosyl)anthranilate -> 1-(2-Carboxyphenylamino)-1-deoxy-D-ribulose 5-phosphate | chloroplast | 5.3.1.24 | LOC100840977 | -
R03508: 1-(2-Carboxyphenylamino)-1-deoxy-D-ribulose-5-phosphate carboxy-lyase(cyclizing) | 1-(2-Carboxyphenylamino)-1-deoxy-D-ribulose 5-phosphate -> H2O, water + CO2, carbon dioxide + Indoleglycerol phosphate | chloroplast | 4.1.1.48 | LOC100831910 or LOC100839441 or LOC100842503 | -

Genes: At3g54640, lcl_NC_016133.3_prot_XP_003573351.1_2027, LOC100831910, LOC100839441, LOC100842503, LOC100840977